Butanoate metabolism in Salmonella enterica subsp enterica serovar Enteritidis str 642044 8 1
Subsystem of AGORA2 Salmonella enterica subsp enterica serovar Enteritidis str 642044 8 1, a genome-scale metabolic model of Salmonella enterica subsp enterica serovar Enteritidis str 642044 8 1, version 2.01. It holds 12 reactions and 12 genes.

1. (S)-3-Hydroxybutanoyl-coa[c] 3-epimerase, EC 5.1.2.3
   (S)-3-hydroxybutanoyl-CoA(4-) <=> (R)-3-hydroxybutanoyl-CoA(4-)  (cytosol)
   Genes: (SEEE4441_RS26065 or SEEE4441_RS25865) or (SEEE4441_RS26065 or SEEE4441_RS25865)

2. (R)-3-Hydroxybutanoate:NAD+ oxidoreductase, EC 1.1.1.30
   (R)-3-hydroxybutyrate + NAD+ <=> Acetoacetate + H+ + NADH  (cytosol)
   Genes: SEEE4441_RS43420

3. Acetoacetate hydro-lyase
   Acetoacetate <=> 3-Butynoate + H2O  (cytosol)
   Genes: WP_000157764.1

4. Acetyl-CoA:acetoacetyl-CoA transferase, reversible, EC 2.8.3.8
   Acetoacetyl-CoA + Acetate <=> Acetoacetate + Acetyl-CoA  (cytosol)
   Genes: SEEE4441_RS27335 and SEEE4441_RS27335

5. acetyl-CoA: 4-hydroxybutanoate CoA transferase, EC 2.8.3.-
   4-Hydroxybutanoate + Acetyl-CoA <=> 4-Hydroxybutyryl-CoA + Acetate  (cytosol)
   Genes: SEEE4441_RS41365

6. Acetyl-CoA:butyrate-CoA transferase, reversible, EC 2.8.3.8
   Acetate + Butanoyl-CoA <=> Acetyl-CoA + Butyrate  (cytosol)
   Genes: SEEE4441_RS27335 and SEEE4441_RS27335

7. Glutaconyl-1-CoA carboxy-lyase
   Glutaconoyl-CoA <=> crotonoyl-CoA(4-) + CO2  (cytosol)
   Genes: WP_001180860.1

8. acyl-CoA dehydrogenase (butanoyl-CoA), EC 1.3.8.1
   crotonoyl-CoA(4-) + H+ + NADH <=> Butanoyl-CoA + NAD+  (cytosol)
   Genes: SEEE4441_RS44150

9. glutaryl-CoA dehydrogenase, EC 1.3.8.6
   FAD + glutaryl-CoA(5-) + H+ => crotonoyl-CoA(4-) + CO2 + FADH2  (cytosol)

10. Hydroxymethylglutaryl-CoA lyase, EC 4.1.3.4
   Hydroxymethylglutaryl-CoA => Acetoacetate + Acetyl-CoA  (cytosol)
   Genes: SEEE4441_RS41355

11. succinate-semialdehyde dehydrogenase (NAD), reversible, EC 1.2.1.16, 1.2.1.24
   H2O + NAD+ + Succinic semialdehyde <=> 2 H+ + NADH + Succinate  (cytosol)
   Genes: SEEE4441_RS31230 or SEEE4441_RS34500

12. succinate-semialdehyde dehydrogenase (NADP), reversible, EC 1.2.1.16
   H2O + NADP+ + Succinic semialdehyde <=> 2 H+ + NADPH + Succinate  (cytosol)
   Genes: SEEE4441_RS33180

Genes: SEEE4441_RS26065, SEEE4441_RS25865, WP_000157764.1, SEEE4441_RS27335, SEEE4441_RS41365, SEEE4441_RS44150, SEEE4441_RS43420, WP_001180860.1, SEEE4441_RS41355, SEEE4441_RS31230, SEEE4441_RS34500, SEEE4441_RS33180